De Novo Triacylglycerol Biosynthesis TG(20:0/18:1(9Z)/18:1(9Z)) (SMP0019096, PW019971)

Organism: Homo sapiens
Category: Metabolic

Summary
A triglyceride (TG, triacylglycerol, TAG, or triacylglyceride) is an ester derived from glycerol and three fatty acids. Triglycerides are the main constituents of body fat in humans and other animals, as well as vegetable fat. They are also present in the blood to enable the bidirectional transference of adipose fat and blood glucose from the liver, and are a major component of human skin oils. (Wikipedia) De novo biosynthesis of triglycerides is also known as the phosphatidic acid pathway, and it is mainly associated with the liver and adipose tissue. All membrane-localized enzymes are coloured dark green in the image. First, dihydroxyacetone phosphate (or glycerone phosphate) from glycolysis is used by the cytosolic enzyme glycerol-3-phosphate dehydrogenase [NAD(+)] to synthesize sn-glycerol 3-phosphate. Second, the mitochondrial outer membrane enzyme glycerol-3-phosphate acyltransferase esterifies an acyl-group to the sn-1 position of sn-glycerol 3-phosphate to form 1-acyl-sn-glycerol 3-phosphate (lysophosphatidic acid or LPA). The next three steps are localized to the endoplasmic reticulum membrane. The enzyme 1-acyl-sn-glycerol-3-phosphate acyltransferase converts LPA into phosphatidic acid (1,2-diacyl-sn-glycerol 3-phosphate) by esterifying an acyl-group to the sn-2 position of the glycerol backbone. Next, magnesium-dependent phosphatidate phosphatase catalyzes the conversion of phosphatidic acid into diacylglycerol. Last, the enzyme diacylglycerol O-acyltransferase synthesizes triacylglycerol from diacylglycerol and a fatty acyl-CoA.

Proteins
Glycerol-3-phosphate acyltransferase 1, mitochondrial (GPAM, Q9HCL2); Glycerol-3-phosphate dehydrogenase [NAD(+)], cytoplasmic (GPD1, P21695); 1-acyl-sn-glycerol-3-phosphate acyltransferase alpha (AGPAT1, Q99943); Diacylglycerol O-acyltransferase 1 (DGAT1, O75907); Phosphatidate phosphatase LPIN1 (LPIN1, Q14693)

Metabolites
Coenzyme A; DG(20:0/18:1(9Z)/0:0); Dihydroxyacetone phosphate; Eicosanoyl-CoA; Glycerol 3-phosphate; Hydrogen Ion; LPA(20:0/0:0); NAD; NADH; Oleoyl-CoA; PA(20:0/18:1(9Z)); Phosphate; TG(20:0/18:1(9Z)/18:1(9Z)); Water

Steps
1. NADH + Dihydroxyacetone phosphate + Hydrogen Ion => NAD + Glycerol 3-phosphate; enzyme: Glycerol-3-phosphate dehydrogenase [NAD(+)], cytoplasmic (GPD1)
2. Eicosanoyl-CoA + Glycerol 3-phosphate => Coenzyme A + LPA(20:0/0:0); enzyme: Glycerol-3-phosphate acyltransferase 1, mitochondrial (GPAM)
3. LPA(20:0/0:0) + Oleoyl-CoA => Coenzyme A + PA(20:0/18:1(9Z)); enzyme: 1-acyl-sn-glycerol-3-phosphate acyltransferase alpha (AGPAT1)
4. Water + PA(20:0/18:1(9Z)) => DG(20:0/18:1(9Z)/0:0) + Phosphate; enzyme: Phosphatidate phosphatase LPIN1 (LPIN1)
5. Oleoyl-CoA + DG(20:0/18:1(9Z)/0:0) => Coenzyme A + TG(20:0/18:1(9Z)/18:1(9Z)); enzyme: Diacylglycerol O-acyltransferase 1 (DGAT1)

Linked pathways
Glycolysis via Dihydroxyacetone phosphate

References
PMID 18238778, PMID 21873652, PMID 16214399, PMID 8944226, PMID 24549054, PMID 7772607, PMID 14702039, PMID 17974005